# O-Antigen repeat unit biosynthesis - Lactobacillus johnsonii FI9785
KEGG pathway ljf00542
Organism: Lactobacillus johnsonii FI9785 (Prokaryotes > Bacteria > Bacilli > Lactobacillus)
Genes are placed on KEGG's reference pathway by orthology. The organism may not use every step.
Class: Metabolism > Glycan biosynthesis and metabolism

## Genes
  tagO (FI9785_1362): undecaprenyl-phosphate alpha-N-acetylglucosaminyltransferase [K02851; EC 2.7.8.33, 2.7.8.35]
